# De Novo Triacylglycerol Biosynthesis TG(21:0/a-21:0/17:0) (SMP0035611, PW036513)

Organism: Homo sapiens
Category: Metabolic

## Description
A triglyceride (TG, triacylglycerol, TAG, or triacylglyceride) is an ester derived from glycerol and three fatty acids. Triglycerides are the main constituents of body fat in humans and other animals, as well as vegetable fat. They are also present in the blood to enable the bidirectional transference of adipose fat and blood glucose from the liver, and are a major component of human skin oils. (Wikipedia) De novo biosynthesis of triglycerides is also known as the phosphatidic acid pathway, and it is mainly associated with the liver and adipose tissue. All membrane-localized enzymes are coloured dark green in the image. First, dihydroxyacetone phosphate (or glycerone phosphate) from glycolysis is used by the cytosolic enzyme glycerol-3-phosphate dehydrogenase [NAD(+)] to synthesize sn-glycerol 3-phosphate. Second, the mitochondrial outer membrane enzyme glycerol-3-phosphate acyltransferase esterifies an acyl-group to the sn-1 position of sn-glycerol 3-phosphate to form 1-acyl-sn-glycerol 3-phosphate (lysophosphatidic acid or LPA). The next three steps are localized to the endoplasmic reticulum membrane. The enzyme 1-acyl-sn-glycerol-3-phosphate acyltransferase converts LPA into phosphatidic acid (1,2-diacyl-sn-glycerol 3-phosphate) by esterifying an acyl-group to the sn-2 position of the glycerol backbone. Next, magnesium-dependent phosphatidate phosphatase catalyzes the conversion of phosphatidic acid into diacylglycerol. Last, the enzyme diacylglycerol O-acyltransferase synthesizes triacylglycerol from diacylglycerol and a fatty acyl-CoA.

## Proteins
Glycerol-3-phosphate acyltransferase 1, mitochondrial (GPAM, Q9HCL2); Glycerol-3-phosphate dehydrogenase [NAD(+)], cytoplasmic (GPD1, P21695); 1-acyl-sn-glycerol-3-phosphate acyltransferase alpha (AGPAT1, Q99943); Diacylglycerol O-acyltransferase 1 (DGAT1, O75907); Phosphatidate phosphatase LPIN1 (LPIN1, Q14693)

## Metabolites
Anteisoheneicosanoyl-CoA; Coenzyme A; DG(21:0/a-21:0/0:0); Dihydroxyacetone phosphate; Glycerol 3-phosphate; Heneicosanoyl-CoA; Heptadecanoyl-CoA; Hydrogen Ion; LPA(21:0/0:0); NAD; NADH; PA(21:0/a-21:0); Phosphate; TG(21:0/a-21:0/17:0); Water

## Reactions and transport
1. NADH + Dihydroxyacetone phosphate + Hydrogen Ion => NAD + Glycerol 3-phosphate; catalysed by Glycerol-3-phosphate dehydrogenase [NAD(+)], cytoplasmic (GPD1)
2. Heneicosanoyl-CoA + Glycerol 3-phosphate => Coenzyme A + LPA(21:0/0:0); catalysed by Glycerol-3-phosphate acyltransferase 1, mitochondrial (GPAM)
3. Anteisoheneicosanoyl-CoA + LPA(21:0/0:0) => Coenzyme A + PA(21:0/a-21:0); catalysed by 1-acyl-sn-glycerol-3-phosphate acyltransferase alpha (AGPAT1)
4. PA(21:0/a-21:0) + Water => DG(21:0/a-21:0/0:0) + Phosphate; catalysed by Phosphatidate phosphatase LPIN1 (LPIN1)
5. Heptadecanoyl-CoA + DG(21:0/a-21:0/0:0) => Coenzyme A + TG(21:0/a-21:0/17:0); catalysed by Diacylglycerol O-acyltransferase 1 (DGAT1)

## Linked pathways
Glycolysis via Dihydroxyacetone phosphate

## References
PMID 18238778, PMID 21873652, PMID 16214399, PMID 8944226, PMID 24549054, PMID 7772607, PMID 14702039, PMID 17974005